Cardiolipin Biosynthesis CL(i-12:0/i-24:0/a-25:0/18:2(9Z,11Z)) (SMP0054705, PW055613)

Organism: Homo sapiens
Category: Disease

Summary:
Cardiolipin (CL) is an important component of the inner mitochondrial membrane where it constitutes about 20% of the total lipid composition. It is essential for the optimal function of numerous enzymes that are involved in mitochondrial energy metabolism. (Wikipedia) Cardiolipin biosynthesis occurs mainly in the mitochondria, but there also exists an alternative synthesis route for CDP-diacylglycerol that takes place in the endoplasmic reticulum. This second route may supplement this pathway. All membrane-localized enzymes are coloured dark green in the image. First, dihydroxyacetone phosphate (or glycerone phosphate) from glycolysis is used by the cytosolic enzyme glycerol-3-phosphate dehydrogenase [NAD(+)] to synthesize sn-glycerol 3-phosphate. Second, the mitochondrial outer membrane enzyme glycerol-3-phosphate acyltransferase esterifies an acyl-group to the sn-1 position of sn-glycerol 3-phosphate to form 1-acyl-sn-glycerol 3-phosphate (lysophosphatidic acid or LPA). Third, the enzyme 1-acyl-sn-glycerol-3-phosphate acyltransferase converts LPA into phosphatidic acid (PA or 1,2-diacyl-sn-glycerol 3-phosphate) by esterifying an acyl-group to the sn-2 position of the glycerol backbone. PA is then transferred to the inner mitochondrial membrane to continue cardiolipin synthesis. Fourth, magnesium-dependent phosphatidate cytidylyltransferase catalyzes the conversion of PA into CDP-diacylglycerol. Fifth, CDP-diacylglycerol--glycerol-3-phosphate 3-phosphatidyltransferase synthesizes phosphatidylglycerophosphate (PGP). Sixth, phosphatidylglycerophosphatase and protein-tyrosine phosphatase dephosphorylates PGP to form phosphatidylglycerol (PG). Last, cardiolipin synthase catalyzes the synthesis of cardiolipin by transferring a phosphatidyl group from a second CDP-diacylglycerol to PG. It requires a divalent metal cation cofactor. Newly synthesized cardiolipins undergo remodeling, a process carried out by the enzyme tafazzin. A mutated tafazzin gene disrupts this post-synthetic remodeling and causes Barth syndrome (BTHS), an X-linked human disease (PMID: 16973164). BTHS patients seem to lack acyl specificity and consequently, many potential cardiolipin species can exist (PMID: 16226238).

Steps:
1. NADH + Dihydroxyacetone phosphate + Hydrogen Ion => NAD + Glycerol 3-phosphate; enzyme: Glycerol-3-phosphate dehydrogenase [NAD(+)], cytoplasmic (GPD1)
2. Isododecanoyl-CoA + Glycerol 3-phosphate => Coenzyme A + LPA(i-12:0/0:0); enzyme: Glycerol-3-phosphate acyltransferase 1, mitochondrial (GPAM)
3. LPA(i-12:0/0:0) + Isotetracosanoyl-CoA => Coenzyme A + PA(i-12:0/i-24:0); enzyme: 1-acyl-sn-glycerol-3-phosphate acyltransferase epsilon (AGPAT5)
4. PA(i-12:0/i-24:0) + Cytidine triphosphate => CDP-DG(i-12:0/i-24:0) + Pyrophosphate; enzyme: Phosphatidate cytidylyltransferase 2 (CDS2); EC 2.7.7.41
5. CDP-DG(i-12:0/i-24:0) + Glycerol 3-phosphate => Cytidine monophosphate + PGP(i-12:0/i-24:0); enzyme: CDP-diacylglycerol--glycerol-3-phosphate 3-phosphatidyltransferase, mitochondrial (PGS1); EC 2.7.8.5
6. Water + PGP(i-12:0/i-24:0) => PG(i-12:0/i-24:0) + Phosphate; enzyme: Phosphatidylglycerophosphatase and protein-tyrosine phosphatase 1 (PTPMT1)
7. PG(i-12:0/i-24:0) + CDP-DG(a-25:0/18:2(9Z,11Z)) => Cytidine monophosphate + CL(i-12:0/i-24:0/a-25:0/18:2(9Z,11Z)); enzyme: Cardiolipin synthase (CRLS1)

Linked pathways:
Glycolysis via Dihydroxyacetone phosphate

Proteins:
Phosphatidate cytidylyltransferase 2 (CDS2, O95674); Cardiolipin synthase (CRLS1, Q9UJA2); CDP-diacylglycerol--glycerol-3-phosphate 3-phosphatidyltransferase, mitochondrial (PGS1, Q32NB8); Glycerol-3-phosphate acyltransferase 1, mitochondrial (GPAM, Q9HCL2); Glycerol-3-phosphate dehydrogenase [NAD(+)], cytoplasmic (GPD1, P21695); Phosphatidylglycerophosphatase and protein-tyrosine phosphatase 1 (PTPMT1, Q8WUK0); 1-acyl-sn-glycerol-3-phosphate acyltransferase epsilon (AGPAT5, Q9NUQ2)

Metabolites:
CDP-DG(a-25:0/18:2(9Z,11Z)); CDP-DG(i-12:0/i-24:0); CL(i-12:0/i-24:0/a-25:0/18:2(9Z,11Z)); Coenzyme A; Cytidine monophosphate; Cytidine triphosphate; Dihydroxyacetone phosphate; Glycerol 3-phosphate; Hydrogen Ion; Isododecanoyl-CoA; Isotetracosanoyl-CoA; LPA(i-12:0/0:0); NAD; NADH; PA(i-12:0/i-24:0); PG(i-12:0/i-24:0); PGP(i-12:0/i-24:0); Phosphate; Pyrophosphate; Water

References:
PMID 16678169, PMID 21173190, PMID 22409430, PMID 18238778, PMID 16460752, PMID 24549054, PMID 7772607, PMID 14702039, PMID 17974005